P1_H7 (Mvgnu/glyclact): Nucleotide Salvage Pathway
Organism: an organism or community that the file does not name
146 reactions and 118 genes.
The model file names no subsystems; reactions are grouped by the subsystem or pathway that their identifiers have in BiGG, VMH, KEGG or MetaCyc, so a group may be only a fragment of its pathway.

- 2',3'-Cyclic UMP + H2O => 3 UMP + H+ in the periplasm. 2',3'-cyclic-nucleotide phosphodiesterase (UMP) (periplasm) (EC 3.1.4.16), encoded by HAJMIJPP_03092. Rhea 27878, 27879; KEGG R03538; MetaNetX MNXR94723.
- 3 UMP + H2O => Phosphate + Uridine in the periplasm. 3'-nucleotidase (UMP) (periplasm) (EC 3.1.3.6), encoded by HAJMIJPP_02185 or HAJMIJPP_03092. Rhea 27890, 27891; KEGG R01877; MetaNetX MNXR94932.
- 2',3'-Cyclic CMP + H2O => 3 CMP + H+ in the periplasm. 2',3'-cyclic-nucleotide phosphodiesterase (CMP) (periplasm) (EC 3.1.4.16), encoded by HAJMIJPP_03092. Rhea 27882, 27883; KEGG R03929; MetaNetX MNXR94724.
- 3 CMP + H2O => Cytidine + Phosphate in the periplasm. 3'-nucleotidase (CMP) (periplasm) (EC 3.1.3.6), encoded by HAJMIJPP_02185 or HAJMIJPP_03092 or HAJMIJPP_04328. Rhea 27894, 27895; KEGG R02370; MetaNetX MNXR94934.
- 2',3'-Cyclic AMP + H2O => 3 AMP + H+ in the periplasm. 2',3'-cyclic-nucleotide phosphodiesterase (AMP) (periplasm) (EC 3.1.4.16), encoded by HAJMIJPP_03092. Rhea 27886, 27887; KEGG R03537; MetaNetX MNXR94722.
- 3 AMP + H2O => Adenosine + Phosphate in the periplasm. 3'-nucleotidase (AMP) (periplasm) (EC 3.1.3.6), encoded by HAJMIJPP_02185 or HAJMIJPP_03092 or HAJMIJPP_04328. Rhea 27898, 27899; KEGG R01562; MetaNetX MNXR94935.
- 2',3'-Cyclic GMP + H2O => Guanosine 3 phosphate + H+ in the periplasm. 2',3'-cyclic-nucleotide phosphodiesterase (GMP) (periplasm) (EC 3.1.4.16), encoded by HAJMIJPP_03092. Rhea 27858, 27859; KEGG R05135; MetaNetX MNXR94725.
- Guanosine 3 phosphate + H2O => Guanosine + Phosphate in the periplasm. 3'-nucleotidase (GMP) (periplasm) (EC 3.1.3.6), encoded by HAJMIJPP_02185 or HAJMIJPP_03092. Rhea 27862, 27863; KEGG R02148; MetaNetX MNXR94936.
- AMP + ATP <=> 2 ADP in the cytosol. Adenylate kinase (EC 2.7.4.3), encoded by HAJMIJPP_02078. Rhea 12973, 12974; KEGG R00127; MetaNetX MNXR95450.
- AMP + GTP <=> ADP + GDP in the cytosol. Adentylate kinase (GTP) (EC 2.7.4.10, 2.7.4.4), encoded by HAJMIJPP_02078. Rhea 29863, 29864; MetaNetX MNXR95452.
- ATP => CAMP + Diphosphate in the cytosol. Adenylate cyclase (EC 4.6.1.1), encoded by HAJMIJPP_01349 or HAJMIJPP_01759 or HAJMIJPP_03064 or HAJMIJPP_04615. Rhea 15389, 15390; KEGG R00089; MetaNetX MNXR95444.
- CAMP + H2O => AMP + H+ in the cytosol. 3',5'-cyclic-nucleotide phosphodiesterase (EC 3.1.4.17, 3.1.4.53), encoded by HAJMIJPP_01329 or HAJMIJPP_01772 or HAJMIJPP_04217. Rhea 25277, 25278; KEGG R00191; MetaNetX MNXR95886.
- ADPribose + H2O => AMP + 2 H+ + Alpha-D-Ribose 5-phosphate in the cytosol. ADPribose diphosphatase (EC 3.6.1.13), encoded by HAJMIJPP_01770 or HAJMIJPP_03406. MetaNetX MNXR95480.
- AMP + H2O => Adenine + Alpha-D-Ribose 5-phosphate in the cytosol. AMP nucleosidase (EC 3.2.2.4), encoded by HAJMIJPP_00398. MetaNetX MNXR95827.
- Adenine + H2O + H+ => Hypoxanthine + Ammonium in the cytosol. Adenine deaminase (EC 3.5.4.2), encoded by HAJMIJPP_00203. Rhea 23688, 23689; KEGG R01244; MetaNetX MNXR95443.
- Hypoxanthine + 5-Phospho-alpha-D-ribose 1-diphosphate => IMP + Diphosphate in the cytosol. Hypoxanthine phosphoribosyltransferase (Hypoxanthine) (EC 2.4.2.8), encoded by HAJMIJPP_02234 or HAJMIJPP_02886. Rhea 17973, 17974; KEGG R01132; MetaNetX MNXR100752.
- H2O + IMP => Inosine + Phosphate in the cytosol. 5'-nucleotidase (IMP) (EC 3.1.3.5, 3.1.3.99), encoded by HAJMIJPP_03404 or HAJMIJPP_04328. Rhea 27718, 27719; KEGG R01126; MetaNetX MNXR102030.
- ATP + Inosine => ADP + H+ + IMP in the cytosol. Insosine kinase (EC 2.7.1.73), encoded by HAJMIJPP_02076. Rhea 21140, 21141; KEGG R01131; MetaNetX MNXR100845.
- Inosine + Phosphate <=> Hypoxanthine + Alpha-D-Ribose 1-phosphate in the cytosol. Purine-nucleoside phosphorylase (Inosine) (EC 2.4.2.1, 2.4.2.15), encoded by HAJMIJPP_03031 or HAJMIJPP_03816. Rhea 27646, 27647; KEGG R01863; MetaNetX MNXR103347.
- Deoxyinosine + Phosphate <=> 2-Deoxy-D-ribose 1-phosphate + Hypoxanthine in the cytosol. Purine-nucleoside phosphorylase (Deoxyinosine) (EC 2.4.2.1, 2.4.2.4), encoded by HAJMIJPP_03031 or HAJMIJPP_03816. Rhea 27750, 27751; KEGG R02748; MetaNetX MNXR103348.
- Deoxyuridine + Phosphate <=> 2-Deoxy-D-ribose 1-phosphate + Uracil in the cytosol. Deoxyuridine phosphorylase (EC 2.4.2.1, 2.4.2.2, 2.4.2.3, 2.4.2.4), encoded by HAJMIJPP_03031 or HAJMIJPP_03033. Rhea 22824, 22825; KEGG R02484; MetaNetX MNXR97818.
- Deoxyadenosine + Phosphate <=> 2-Deoxy-D-ribose 1-phosphate + Adenine in the cytosol. Purine-nucleoside phosphorylase (Deoxyadenosine) (EC 2.4.2.1), encoded by HAJMIJPP_03031. Rhea 27742, 27743; KEGG R02557; MetaNetX MNXR103344.
- Deoxyguanosine + Phosphate <=> 2-Deoxy-D-ribose 1-phosphate + Guanine in the cytosol. Purine-nucleoside phosphorylase (Deoxyguanosine) (EC 2.4.2.1, 2.4.2.4), encoded by HAJMIJPP_03031 or HAJMIJPP_03816. Rhea 27738, 27739; KEGG R01969; MetaNetX MNXR103346.
- Phosphate + Thymidine <=> 2-Deoxy-D-ribose 1-phosphate + Thymine in the cytosol. Thymidine phosphorylase (EC 2.4.2.2, 2.4.2.4), encoded by HAJMIJPP_03033. Rhea 16037, 16038; KEGG R01570; MetaNetX MNXR104887.
- Guanine + H2O + H+ => Ammonium + Xanthine in the cytosol. Guanine deaminase (EC 3.5.4.3), encoded by HAJMIJPP_00835 or HAJMIJPP_03190. Rhea 14665, 14666; KEGG R01676; MetaNetX MNXR100464.
- Phosphate + Xanthosine <=> Alpha-D-Ribose 1-phosphate + Xanthine in the cytosol. Purine-nucleoside phosphorylase (Xanthosine) (EC 2.4.2.-, 2.4.2.1), encoded by HAJMIJPP_03816. Rhea 27638, 27639; KEGG R02297; MetaNetX MNXR103349.
- Adenosine + Phosphate <=> Adenine + Alpha-D-Ribose 1-phosphate in the cytosol. Purine-nucleoside phosphorylase (Adenosine) (EC 2.4.2.1), encoded by HAJMIJPP_03031. Rhea 27642, 27643; KEGG R01561; MetaNetX MNXR103343.
- Adenine + 5-Phospho-alpha-D-ribose 1-diphosphate => AMP + Diphosphate in the cytosol. Adenine phosphoribosyltransferase (EC 2.4.2.7, 2.4.2.8), encoded by HAJMIJPP_02084. Rhea 16609, 16610; KEGG R00190; MetaNetX MNXR95482.
- Guanosine + Phosphate <=> Guanine + Alpha-D-Ribose 1-phosphate in the cytosol. Purine-nucleoside phosphorylase (Guanosine) (EC 2.4.2.1, 2.4.2.15), encoded by HAJMIJPP_03031 or HAJMIJPP_03816. Rhea 13233, 13234; KEGG R02147; MetaNetX MNXR103345.
- Guanine + 5-Phospho-alpha-D-ribose 1-diphosphate => GMP + Diphosphate in the cytosol. Guanine phosphoribosyltransferase (EC 2.4.2.22, 2.4.2.7, 2.4.2.8), encoded by HAJMIJPP_02234 or HAJMIJPP_02886. Rhea 25424, 25425; KEGG R01229; MetaNetX MNXR100409.
- ATP + GMP <=> ADP + GDP in the cytosol. Guanylate kinase (GMP:ATP) (EC 2.7.4.8), encoded by HAJMIJPP_02706. Rhea 20780, 20781; KEGG R00332; MetaNetX MNXR100144.
- GMP + H2O => Guanosine + Phosphate in the cytosol. 5'-nucleotidase (GMP) (EC 3.1.3.5), encoded by HAJMIJPP_01214 or HAJMIJPP_03404 or HAJMIJPP_04328. Rhea 27714, 27715; KEGG R01227; MetaNetX MNXR100381.
- ATP + Guanosine => ADP + GMP + H+ in the cytosol. Guanosine kinase (EC 2.7.1.73), encoded by HAJMIJPP_02076. Rhea 27710, 27711; KEGG R01228; MetaNetX MNXR100432.
- Phosphate + Uridine <=> Alpha-D-Ribose 1-phosphate + Uracil in the cytosol. Pyrimidine-nucleoside phosphorylase (uracil) (EC 2.4.2.2, 2.4.2.3), encoded by HAJMIJPP_04635. Rhea 24388, 24389; KEGG R01876; MetaNetX MNXR103377.
- H+ + NADH + O2 + Uracil => NAD+ + Ureidoacrylate peracid in the cytosol. Pyrimidine oxygenase, encoded by HAJMIJPP_00798 or (HAJMIJPP_00793 and HAJMIJPP_00798). MetaNetX MNXR103383.
- H2O + Ureidoacrylate peracid => Carbamate + H+ + Peroxyaminoacrylate in the cytosol. Peroxyureidoacrylate hydrolase (EC 3.5.1.110), encoded by HAJMIJPP_00794. Rhea 31591, 31592; KEGG R09947; MetaNetX MNXR105143.
- Carbamate + 2 H+ => CO2 + Ammonium in the cytosol. Carbamate deaminase (EC 3.5.1.110, 4.2.1.104), spontaneous (no gene). Rhea 15649, 15650; KEGG R07316; MetaNetX MNXR96481.
- NADH + Peroxyaminoacrylate => 3-Aminoacrylate + H2O + NAD+ in the cytosol. Peroxyaminoacrylate reductase, encoded by HAJMIJPP_00795. MetaNetX MNXR103056.
- 3-Aminoacrylate + H2O + H+ => Malonate semialdehyde + Ammonium in the cytosol. 3-aminoacrylate hydrolase (EC 3.5.1.-), encoded by HAJMIJPP_00796. Rhea 34947, 34948; KEGG R09983; MetaNetX MNXR94854.
- 5-Phospho-alpha-D-ribose 1-diphosphate + Uracil => Diphosphate + UMP in the cytosol. Uracil phosphoribosyltransferase (EC 2.4.2.9), encoded by HAJMIJPP_03764. Rhea 13017, 13018; KEGG R00966; MetaNetX MNXR105142.
- H2O + UMP => Phosphate + Uridine in the cytosol. 5'-nucleotidase (UMP) (EC 3.1.3.5), encoded by HAJMIJPP_01214 or HAJMIJPP_03042 or HAJMIJPP_04328. Rhea 29359, 29360; KEGG R00963; MetaNetX MNXR102032.
- ATP + Uridine => ADP + H+ + UMP in the cytosol. Uridine kinase  ATPUridine (EC 2.7.1.213, 2.7.1.48), encoded by HAJMIJPP_00239. Rhea 16825, 16826; KEGG R00964; MetaNetX MNXR105162.
- ATP + UMP <=> ADP + UDP in the cytosol. UMP kinase (EC 2.7.4.14, 2.7.4.22, 2.7.4.4), encoded by HAJMIJPP_00926 or HAJMIJPP_02848. Rhea 24400, 24401; KEGG R00158; MetaNetX MNXR105118.
- GTP + Uridine => GDP + H+ + UMP in the cytosol. Uridine kinase (GTP:Uridine) (EC 2.7.1.48), encoded by HAJMIJPP_00239. Rhea 27650, 27651; KEGG R00968; MetaNetX MNXR105163.
- H2O + NAD+ + Xanthine => H+ + NADH + Urate in the cytosol. Xanthine dehydrogenase (EC 1.17.1.4), encoded by HAJMIJPP_00840. Rhea 16669, 16670; KEGG R02103; MetaNetX MNXR105225.
- 5-Phospho-alpha-D-ribose 1-diphosphate + Xanthine => Diphosphate + Xanthosine 5'-phosphate in the cytosol. Xanthine phosphoribosyltransferase (EC 2.4.2.22, 2.4.2.8), encoded by HAJMIJPP_02234. Rhea 10800, 10801; KEGG R02142; MetaNetX MNXR105243.
- H2O + Xanthosine 5'-phosphate => Phosphate + Xanthosine in the cytosol. 5'-nucleotidase (XMP) (EC 3.1.3.5), encoded by HAJMIJPP_04328. Rhea 28530, 28531; KEGG R02719; MetaNetX MNXR102029.
- 2 ATP + H+ => P1,P4-Bis(5'-adenosyl) tetraphosphate + Diphosphate in the cytosol. Ap4A synthetase (EC 2.7.7), encoded by HAJMIJPP_01903. Rhea 34935, 34936; MetaNetX MNXR95858.
- P1,P4-Bis(5'-adenosyl) tetraphosphate + H2O => 2 ADP + 2 H+ in the cytosol. Ap4A hydrolase (EC 3.6.1.41), encoded by HAJMIJPP_00633 or HAJMIJPP_02966. Rhea 24252, 24253; KEGG R00125; MetaNetX MNXR95856.
- ATP + H2O + H+ => ITP + Ammonium in the cytosol. ATP amine hydrolysis (spontaneous) (EC 3.5.4.17, 3.5.4.18), spontaneous (no gene). Rhea 13037, 13038; KEGG R00088; MetaNetX MNXR96130.
- AMP + ITP <=> ADP + IDP in the cytosol. Adentylate kinase (ITP), encoded by HAJMIJPP_02078. Rhea 29867, 29868; MetaNetX MNXR95453.
- H2O + ITP => H+ + IDP + Phosphate in the cytosol. Nucleoside-triphosphatase (ITP) (EC 3.6.1.5), encoded by HAJMIJPP_03013 or HAJMIJPP_04720. Rhea 28330, 28331; KEGG R00719; MetaNetX MNXR100892.
- H2O + ITP => H+ + IMP + Diphosphate in the cytosol. Nucleoside triphosphate pyrophosphorylase (itp) (EC 3.6.1.-, 3.6.1.8, 3.6.1.9), encoded by HAJMIJPP_01839. Rhea 29399, 29400; KEGG R00720; MetaNetX MNXR102056.
- Cytosine + H2O + H+ => Ammonium + Uracil in the cytosol. Cytosine deaminase (EC 3.5.4.1), encoded by HAJMIJPP_03423 or HAJMIJPP_03688 or HAJMIJPP_04541. Rhea 20605, 20606; KEGG R00974; MetaNetX MNXR96927.
- ATP + CMP <=> ADP + CDP in the cytosol. Cytidylate kinase (CMP) (EC 2.7.4.14, 2.7.4.25), encoded by HAJMIJPP_00926. Rhea 11600, 11601; KEGG R00512; MetaNetX MNXR97047.
- CDP + H2O => CMP + H+ + Phosphate in the cytosol. CDP phosphohydrolase (EC 3.6.1.5, 3.6.1.6), encoded by HAJMIJPP_02737. KEGG R00514; MetaNetX MNXR96559.
- ATP + CDP <=> ADP + CTP in the cytosol. Nucleoside-diphosphate kinase (ATP:CDP) (EC 2.7.4.6), encoded by HAJMIJPP_02078 or HAJMIJPP_03722. Rhea 25237, 25238; KEGG R00570; MetaNetX MNXR101936.
- CTP + H2O => CDP + H+ + Phosphate in the cytosol. Nucleoside-triphosphatase (CTP) (EC 3.6.1.15, 3.6.1.5), encoded by HAJMIJPP_02710 or HAJMIJPP_04720. Rhea 29387, 29388; KEGG R00569; MetaNetX MNXR102045.
- CDP + H+ + Phosphoenolpyruvate => CTP + Pyruvate in the cytosol. Pyruvate kinase(4) (EC 2.7.1.40), encoded by HAJMIJPP_00614. KEGG R00572; MetaNetX MNXR103373.
- CTP + H2O => CMP + H+ + Diphosphate in the cytosol. Nucleoside triphosphate pyrophosphorylase (ctp) (EC 3.6.1.65, 3.6.1.8, 3.6.1.9), encoded by HAJMIJPP_02521 or HAJMIJPP_04350. Rhea 27762, 27763; KEGG R00515; MetaNetX MNXR102053.
- CTP + Reduced thioredoxin => DCTP + H2O + Oxidized thioredoxin in the cytosol. Ribonucleoside triphosphate reductase  CTP (EC 1.17.4.2), encoded by HAJMIJPP_04557. KEGG R02022; MetaNetX MNXR104076.
- DCTP + H2O + H+ => DUTP + Ammonium in the cytosol. DCTP deaminase (EC 3.5.4.13), encoded by HAJMIJPP_00240. Rhea 22680, 22681; KEGG R02325; MetaNetX MNXR97201.
- DUTP + H2O => DUMP + H+ + Diphosphate in the cytosol. DUTP diphosphatase (EC 3.6.1.-, 3.6.1.23, 3.6.1.9), encoded by HAJMIJPP_02713 or HAJMIJPP_04528. Rhea 10248, 10249; KEGG R02100; MetaNetX MNXR97822.
- DUMP + H2O => Deoxyuridine + Phosphate in the cytosol. 5'-nucleotidase (dUMP) (EC 3.1.3.5, 3.1.3.89), encoded by HAJMIJPP_00068 or HAJMIJPP_03042 or HAJMIJPP_04328. Rhea 29355, 29356; KEGG R02102; MetaNetX MNXR102028.
- ATP + Deoxyuridine => ADP + DUMP + H+ in the cytosol. Deoxyuridine kinase (ATP:Deoxyuridine) (EC 2.7.1.145, 2.7.1.21), encoded by HAJMIJPP_03465. Rhea 28206, 28207; KEGG R02099; MetaNetX MNXR97817.
- DUMP + 5,10-Methylenetetrahydrofolate => 7,8-Dihydrofolate + DTMP in the cytosol. Thymidylate synthase (EC 2.1.1.45), encoded by HAJMIJPP_01963. Rhea 12104, 12105; KEGG R02101; MetaNetX MNXR104889.
- ATP + DTMP <=> ADP + DTDP in the cytosol. DTMP kinase (EC 2.7.4.12, 2.7.4.13, 2.7.4.9), encoded by HAJMIJPP_03893. Rhea 13517, 13518; KEGG R02094; MetaNetX MNXR97804.
- ATP + DTDP <=> ADP + DTTP in the cytosol. Nucleoside-diphosphate kinase (ATP:dTDP) (EC 2.7.4.6), encoded by HAJMIJPP_02078 or HAJMIJPP_03722. Rhea 27682, 27683; KEGG R02093; MetaNetX MNXR101937.
- DTTP + H2O => DTMP + H+ + Diphosphate in the cytosol. Nucleoside triphosphate pyrophosphorylase (dttp) (EC 3.6.1.19, 3.6.1.9), encoded by HAJMIJPP_04037 or HAJMIJPP_04350 or HAJMIJPP_04528. Rhea 28534, 28535; KEGG R11323; MetaNetX MNXR97809.
- DTMP + H2O => Phosphate + Thymidine in the cytosol. 5'-nucleotidase (dTMP) (EC 3.1.3.35, 3.1.3.5, 3.1.3.89), encoded by HAJMIJPP_00068 or HAJMIJPP_03042 or HAJMIJPP_04328. Rhea 11080, 11081; KEGG R01569; MetaNetX MNXR102035.
- ATP + Thymidine => ADP + DTMP + H+ in the cytosol. Thymidine kinase (ATP:thymidine) (EC 2.7.1.145, 2.7.1.21), encoded by HAJMIJPP_03465. Rhea 19129, 19130; KEGG R01567; MetaNetX MNXR104885.
- DTDP + H+ + Phosphoenolpyruvate => DTTP + Pyruvate in the cytosol. RE2954, encoded by HAJMIJPP_00614.
- ATP + DUMP <=> ADP + DUDP in the cytosol. Uridylate kinase (dUMP) (EC 2.7.4.13, 2.7.4.4, 2.7.4.9), encoded by HAJMIJPP_02848. Rhea 30655, 30656; KEGG R02098; MetaNetX MNXR105160.
- ATP + DUDP <=> ADP + DUTP in the cytosol. Nucleoside-diphosphate kinase (ATP:dUDP) (EC 2.7.4.6), encoded by HAJMIJPP_02078 or HAJMIJPP_03722. Rhea 28582, 28583; KEGG R02331; MetaNetX MNXR101938.
- ATP + DCDP <=> ADP + DCTP in the cytosol. Nucleoside-diphosphate kinase (ATP:dCDP) (EC 2.7.4.6), encoded by HAJMIJPP_02078 or HAJMIJPP_03722. Rhea 27678, 27679; KEGG R02326; MetaNetX MNXR101939.
- DCTP + H2O => DCMP + H+ + Diphosphate in the cytosol. Nucleoside triphosphate pyrophosphorylase (dctp) (EC 3.6.1.12, 3.6.1.65, 3.6.1.9), encoded by HAJMIJPP_02521 or HAJMIJPP_04350 or HAJMIJPP_04528. Rhea 22636, 22637; KEGG R01668; MetaNetX MNXR97203.
- ATP + DCMP <=> ADP + DCDP in the cytosol. Cytidylate kinase (dCMP) (EC 2.7.4.13, 2.7.4.14, 2.7.4.25), encoded by HAJMIJPP_00926. Rhea 25094, 25095; KEGG R01665; MetaNetX MNXR97053.
- DCMP + H2O => Deoxycytidine + Phosphate in the cytosol. 5'-nucleotidase (dCMP) (EC 3.1.3.5, 3.1.3.89), encoded by HAJMIJPP_00068 or HAJMIJPP_04328. Rhea 29363, 29364; KEGG R01664; MetaNetX MNXR102033.
- Deoxycytidine + H2O + H+ => Deoxyuridine + Ammonium in the cytosol. Deoxycytidine deaminase (EC 3.5.4.5), encoded by HAJMIJPP_00172. Rhea 13433, 13434; KEGG R02485; MetaNetX MNXR97207.
- CTP + Flavodoxin (reduced) - obsolete => DCTP + Flavodoxin (oxidized) - obsolete + H2O in the cytosol. Ribonucleoside-triphosphate reductase (CTP) (flavodoxin), encoded by HAJMIJPP_03133 or (HAJMIJPP_01205 and HAJMIJPP_03133) or (HAJMIJPP_01898 and HAJMIJPP_03133) or (HAJMIJPP_01205 and HAJMIJPP_03132 and HAJMIJPP_03133 and HAJMIJPP_04445) or (HAJMIJPP_01898 and HAJMIJPP_03132 and HAJMIJPP_03133 and HAJMIJPP_04445). MetaNetX MNXR104077.
- CDP + Reduced thioredoxin => DCDP + H2O + Oxidized thioredoxin in the cytosol. Ribonucleoside-diphosphate reductase (CDP) (EC 1.17.4.1), encoded by HAJMIJPP_02063 or HAJMIJPP_04557 or HAJMIJPP_04592 or (HAJMIJPP_00108 and HAJMIJPP_00109) or (HAJMIJPP_04558 and HAJMIJPP_04559) or (HAJMIJPP_00108 and HAJMIJPP_00109 and HAJMIJPP_03664) or (HAJMIJPP_00108 and HAJMIJPP_00109 and HAJMIJPP_04592). KEGG R02024; MetaNetX MNXR104064.
- CDP + Glutaredoxin (reduced) => DCDP + Glutaredoxin (oxidized) + H2O in the cytosol. Ribonucleoside-diphosphate reductase (CDP) (glutaredoxin), encoded by HAJMIJPP_04559 or (HAJMIJPP_01005 and HAJMIJPP_04559) or (HAJMIJPP_02390 and HAJMIJPP_04559) or (HAJMIJPP_02741 and HAJMIJPP_04559) or (HAJMIJPP_04558 and HAJMIJPP_04559) or (HAJMIJPP_01005 and HAJMIJPP_04558 and HAJMIJPP_04559) or (HAJMIJPP_02390 and HAJMIJPP_04558 and HAJMIJPP_04559) or (HAJMIJPP_02741 and HAJMIJPP_04558 and HAJMIJPP_04559). MetaNetX MNXR104065.
- 2 GTP => Cyclic diguanosine monophosphate + 2 Diphosphate in the cytosol. Diguanylate cyclase, encoded by HAJMIJPP_00490 or HAJMIJPP_01382 or HAJMIJPP_01519 or HAJMIJPP_01699 or HAJMIJPP_01700 or HAJMIJPP_02183 or HAJMIJPP_02207 or HAJMIJPP_02316 or HAJMIJPP_03006 or HAJMIJPP_03262 or HAJMIJPP_03399 or HAJMIJPP_03565 or HAJMIJPP_03602 or HAJMIJPP_03941 or HAJMIJPP_04077 or HAJMIJPP_04761. MetaNetX MNXR97353.
- GTP + H2O + H+ => Ammonium + XTP in the cytosol. GTP amine hydrolysis (spontaneous), spontaneous (no gene). MetaNetX MNXR100459.
- H2O + XTP => H+ + Diphosphate + Xanthosine 5'-phosphate in the cytosol. Nucleoside triphosphate pyrophosphorylase (xtp) (EC 3.6.1.-, 3.6.1.66), encoded by HAJMIJPP_01839. Rhea 28610, 28611; KEGG R02720; MetaNetX MNXR102051.
- GTP => 3',5'-Cyclic GMP + Diphosphate in the cytosol. Guanylate cyclase (EC 4.6.1.1, 4.6.1.2), encoded by HAJMIJPP_01382 or HAJMIJPP_03064 or HAJMIJPP_04019 or HAJMIJPP_04033 or HAJMIJPP_04667 or HAJMIJPP_04761. Rhea 13665, 13666; KEGG R00434; MetaNetX MNXR100463.
- 3',5'-Cyclic GMP + H2O => GMP + H+ in the cytosol. 3',5'-cyclic-nucleotide phosphodiesterase (EC 3.1.4.17, 3.1.4.35), encoded by HAJMIJPP_00238 or HAJMIJPP_02100 or HAJMIJPP_03937 or HAJMIJPP_04217. Rhea 16957, 16958; KEGG R01234; MetaNetX MNXR100078.
- 5-Phosphoguanylyl(3->5)guanosine + H2O => 2 GMP + H+ in the cytosol. Linear diguanylate phosphodiesterase, encoded by HAJMIJPP_03559. MetaNetX MNXR101036.
- GDP + H2O => GMP + H+ + Phosphate in the cytosol. Nucleoside diphosphatase  GDP (EC 3.6.1.42, 3.6.1.5, 3.6.1.6), encoded by HAJMIJPP_02737 or HAJMIJPP_03929. Rhea 22156, 22157; KEGG R00328; MetaNetX MNXR101928.
- H2O + UDP => H+ + Phosphate + UMP in the cytosol. Nucleoside diphosphatase  UDP (EC 3.1.3.2, 3.6.1.5, 3.6.1.6, 3.6.1.9), encoded by HAJMIJPP_02737. KEGG R00155; MetaNetX MNXR101931.
- ATP + GDP <=> ADP + GTP in the cytosol. Nucleoside-diphosphate kinase (ATP:GDP) (EC 2.7.4.6), encoded by HAJMIJPP_02078 or HAJMIJPP_03722. Rhea 27686, 27687; KEGG R00330; MetaNetX MNXR96119.
- ATP + UDP <=> ADP + UTP in the cytosol. Nucleoside-diphosphate kinase (ATP:UDP) (EC 2.7.4.6), encoded by HAJMIJPP_02078 or HAJMIJPP_03722. Rhea 25098, 25099; KEGG R00156; MetaNetX MNXR101935.
- H2O + UTP => H+ + Diphosphate + UMP in the cytosol. Nucleoside triphosphate pyrophosphorylase (utp) (EC 3.6.1.8, 3.6.1.9), encoded by HAJMIJPP_04037 or HAJMIJPP_04350. Rhea 29395, 29396; KEGG R00662; MetaNetX MNXR102055.
- Reduced thioredoxin + UTP => DUTP + H2O + Oxidized thioredoxin in the cytosol. Ribonucleoside triphosphate reductase  UTP (EC 1.17.4.2), encoded by HAJMIJPP_04557. KEGG R02023; MetaNetX MNXR104079.
- Flavodoxin (reduced) - obsolete + UTP => DUTP + Flavodoxin (oxidized) - obsolete + H2O in the cytosol. Ribonucleoside-triphosphate reductase (UTP) (flavodoxin), encoded by HAJMIJPP_03133 or (HAJMIJPP_01205 and HAJMIJPP_03133) or (HAJMIJPP_01898 and HAJMIJPP_03133) or (HAJMIJPP_01205 and HAJMIJPP_03132 and HAJMIJPP_03133 and HAJMIJPP_04445) or (HAJMIJPP_01898 and HAJMIJPP_03132 and HAJMIJPP_03133 and HAJMIJPP_04445). MetaNetX MNXR104080.
- ATP + H+ + Nicotinate D-ribonucleotide <=> Deamino-NAD+ + Diphosphate in the cytosol. Nicotinate-nucleotide adenylyltransferase (EC 2.7.7.1, 2.7.7.18), encoded by HAJMIJPP_01239. Rhea 22860, 22861; KEGG R03005; MetaNetX MNXR101978.
- H2O + Xanthosine 5'-phosphate => Phosphate + Xanthosine in the periplasm. 5'-nucleotidase (XMP) (EC 3.1.3.5), encoded by HAJMIJPP_02073 or HAJMIJPP_04210. Rhea 28530, 28531; KEGG R02719; MetaNetX MNXR102029.
- H2O + IMP => Inosine + Phosphate in the periplasm. 5'-nucleotidase (IMP) (EC 3.1.3.5, 3.1.3.99), encoded by HAJMIJPP_02073 or HAJMIJPP_04210. Rhea 27718, 27719; KEGG R01126; MetaNetX MNXR102030.
- DIMP C10H12N4O7P + H2O => Deoxyinosine + Phosphate in the periplasm. 5'-nucleotidase (dIMP) (periplasm), encoded by HAJMIJPP_02073 or HAJMIJPP_04210. Rhea 29383, 29384; MetaNetX MNXR102031.
- DUMP + H2O => Deoxyuridine + Phosphate in the periplasm. 5'-nucleotidase (dUMP) (EC 3.1.3.5, 3.1.3.89), encoded by HAJMIJPP_02073 or HAJMIJPP_04210. Rhea 29355, 29356; KEGG R02102; MetaNetX MNXR102028.
- H2O + UMP => Phosphate + Uridine in the periplasm. 5'-nucleotidase (UMP) (EC 3.1.3.5), encoded by HAJMIJPP_02073 or HAJMIJPP_02185 or HAJMIJPP_04210. Rhea 29359, 29360; KEGG R00963; MetaNetX MNXR102032.
- DCMP + H2O => Deoxycytidine + Phosphate in the periplasm. 5'-nucleotidase (dCMP) (EC 3.1.3.5, 3.1.3.89), encoded by HAJMIJPP_02073 or HAJMIJPP_04210. Rhea 29363, 29364; KEGG R01664; MetaNetX MNXR102033.
- CMP + H2O => Cytidine + Phosphate in the cytosol. 5'-nucleotidase (CMP) (EC 3.1.3.5, 3.1.3.91), encoded by HAJMIJPP_01214 or HAJMIJPP_04328. Rhea 29367, 29368; KEGG R00511; MetaNetX MNXR102034.
- Cytidine + H2O + H+ => Ammonium + Uridine in the cytosol. Cytidine deaminase (EC 3.5.4.5), encoded by HAJMIJPP_00172. Rhea 16069, 16070; KEGG R01878; MetaNetX MNXR97039.
- ATP + Cytidine => ADP + CMP + H+ in the cytosol. ATP:cytidine 5'-phosphotransferase (EC 2.7.1.213, 2.7.1.48), encoded by HAJMIJPP_00239. Rhea 24674, 24675; KEGG R00513; MetaNetX MNXR97041.
- Cytidine + GTP => CMP + GDP + H+ in the cytosol. Cytidine kinase (GTP) (EC 2.7.1.213, 2.7.1.48), encoded by HAJMIJPP_00239. Rhea 28162, 28163; KEGG R00517; MetaNetX MNXR97042.
- CMP + H2O => Cytidine + Phosphate in the periplasm. 5'-nucleotidase (CMP) (EC 3.1.3.5, 3.1.3.91), encoded by HAJMIJPP_02073 or HAJMIJPP_02185 or HAJMIJPP_04210. Rhea 29367, 29368; KEGG R00511; MetaNetX MNXR102034.
- DTMP + H2O => Phosphate + Thymidine in the periplasm. 5'-nucleotidase (dTMP) (EC 3.1.3.35, 3.1.3.5, 3.1.3.89), encoded by HAJMIJPP_02073 or HAJMIJPP_04210. Rhea 11080, 11081; KEGG R01569; MetaNetX MNXR102035.
- DAMP + H2O => Deoxyadenosine + Phosphate in the periplasm. 5'-nucleotidase (dAMP) (EC 3.1.3.5, 3.1.3.89), encoded by HAJMIJPP_02073 or HAJMIJPP_04210. Rhea 29371, 29372; KEGG R02088; MetaNetX MNXR102036.
- AMP + H2O => Adenosine + Phosphate in the cytosol. 5'-nucleotidase (AMP) (EC 3.1.3.5), encoded by HAJMIJPP_01214 or HAJMIJPP_03404 or HAJMIJPP_04328. Rhea 29375, 29376; KEGG R00183; MetaNetX MNXR102037.
- Adenosine + H2O + H+ => Inosine + Ammonium in the cytosol. Adenosine deaminase (EC 3.5.4.4), encoded by HAJMIJPP_02358. Rhea 24408, 24409; KEGG R01560; MetaNetX MNXR95432.
- Adenosine + ATP => ADP + AMP + H+ in the cytosol. Adenosine kinase (EC 2.7.1.20, 2.7.1.74), encoded by HAJMIJPP_02078. Rhea 20824, 20825; KEGG R00185; MetaNetX MNXR95456.
- AMP + H2O => Adenosine + Phosphate in the periplasm. 5'-nucleotidase (AMP) (EC 3.1.3.5), encoded by HAJMIJPP_02073 or HAJMIJPP_02185 or HAJMIJPP_04210. Rhea 29375, 29376; KEGG R00183; MetaNetX MNXR102037.
- DGMP + H2O => Deoxyguanosine + Phosphate in the periplasm. 5'-nucleotidase (dGMP) (EC 3.1.3.5, 3.1.3.89), encoded by HAJMIJPP_02073 or HAJMIJPP_04210. Rhea 29379, 29380; KEGG R01968; MetaNetX MNXR102038.
- GMP + H2O => Guanosine + Phosphate in the periplasm. 5'-nucleotidase (GMP) (EC 3.1.3.5), encoded by HAJMIJPP_02073 or HAJMIJPP_02185 or HAJMIJPP_04210. Rhea 27714, 27715; KEGG R01227; MetaNetX MNXR100381.
- GTP + H2O => GDP + H+ + Phosphate in the cytosol. Nucleoside-triphosphatase (GTP) (EC 3.6.1.15, 3.6.1.5, 3.6.5.1, 3.6.5.2, 3.6.5.3, 3.6.5.4, 3.6.5.5, 3.6.5.6), encoded by HAJMIJPP_00148 or HAJMIJPP_01616 or HAJMIJPP_02759 or HAJMIJPP_03054 or HAJMIJPP_03227 or HAJMIJPP_04309 or HAJMIJPP_04720 or (HAJMIJPP_01616 and HAJMIJPP_04394). Rhea 19669, 19670; KEGG R00335; MetaNetX MNXR102043.
- GTP + H2O => GDP + H+ + Phosphate in the periplasm. Nucleoside-triphosphatase (GTP) (periplasm) (EC 3.6.1.15, 3.6.1.5, 3.6.5.1, 3.6.5.2, 3.6.5.3, 3.6.5.4, 3.6.5.5, 3.6.5.6), no gene assigned. Rhea 19669, 19670; KEGG R00335; MetaNetX MNXR102043.
- GTP + H2O => GMP + H+ + Diphosphate in the cytosol. Nucleoside triphosphate pyrophosphorylase (gtp) (EC 3.6.1.-, 3.6.1.8, 3.6.1.9), encoded by HAJMIJPP_02914 or HAJMIJPP_04350. Rhea 29391, 29392; KEGG R00426; MetaNetX MNXR102052.
- ATP + H2O => AMP + H+ + Diphosphate in the cytosol. Nucleoside triphosphate pyrophosphorylase (atp) (EC 3.6.1.8, 3.6.1.9), encoded by HAJMIJPP_00930 or HAJMIJPP_04350. Rhea 14245, 14246; KEGG R00087; MetaNetX MNXR102054.
- GTP + H2O => Guanosine + Inorganic triphosphate in the cytosol. Nucleoside triphosphate tripolyhydrolase, encoded by HAJMIJPP_02859. Rhea 30559, 30560; MetaNetX MNXR102058.
- H+ + Phosphoenolpyruvate + UDP => Pyruvate + UTP in the cytosol. Pyruvate kinase(2) (EC 2.7.1.40), encoded by HAJMIJPP_00614. KEGG R00659; MetaNetX MNXR103372.
- GDP + H+ + Phosphoenolpyruvate => GTP + Pyruvate in the cytosol. Pyruvate kinase(3) (EC 2.7.1.40), encoded by HAJMIJPP_00614. Rhea 30295, 30296; KEGG R00430; MetaNetX MNXR100460.
- ADP + Reduced thioredoxin => DADP + H2O + Oxidized thioredoxin in the cytosol. Ribonucleoside-diphosphate reductase (ADP) (EC 1.17.4.1), encoded by HAJMIJPP_02063 or HAJMIJPP_04557 or HAJMIJPP_04592 or (HAJMIJPP_00108 and HAJMIJPP_00109) or (HAJMIJPP_04558 and HAJMIJPP_04559) or (HAJMIJPP_00108 and HAJMIJPP_00109 and HAJMIJPP_03664) or (HAJMIJPP_00108 and HAJMIJPP_00109 and HAJMIJPP_04592). KEGG R02017; MetaNetX MNXR104060.
- ATP + DAMP <=> ADP + DADP in the cytosol. Deoxyadenylate kinase (EC 2.7.4.11, 2.7.4.13, 2.7.4.3), encoded by HAJMIJPP_02078. Rhea 23100, 23101; KEGG R01547; MetaNetX MNXR96117.
- ATP + DADP <=> ADP + DATP in the cytosol. Nucleoside-diphosphate kinase (ATP:dADP) (EC 2.7.4.6), encoded by HAJMIJPP_02078 or HAJMIJPP_03722. Rhea 27674, 27675; KEGG R01137; MetaNetX MNXR101940.
- DATP + H2O + H+ => DITP(4-) + Ammonium in the cytosol. DATP amine hydrolysis (spontaneous), spontaneous (no gene). MetaNetX MNXR97174.
- DITP(4-) + H2O => DIDP; 2'-deoxyinosine-5'-diphosphate(3-) + H+ + Phosphate in the cytosol. Nucleoside-triphosphatase (dITP), encoded by HAJMIJPP_03013. Rhea 30859, 30860; MetaNetX MNXR102040.
- DITP(4-) + H2O => DIMP C10H12N4O7P + H+ + Diphosphate in the cytosol. Nucleoside triphosphate pyrophosphorylase (ditp) (EC 3.6.1.-, 3.6.1.66), encoded by HAJMIJPP_01839. Rhea 28342, 28343; KEGG R03531; MetaNetX MNXR102050.
- DIMP C10H12N4O7P + H2O => Deoxyinosine + Phosphate in the cytosol. 5'-nucleotidase (dIMP), encoded by HAJMIJPP_00068 or HAJMIJPP_03404 or HAJMIJPP_04328. Rhea 29383, 29384; MetaNetX MNXR102031.
- DATP + H2O => DAMP + H+ + Diphosphate in the cytosol. Nucleoside triphosphate pyrophosphorylase (datp) (EC 3.6.1.19, 3.6.1.9), encoded by HAJMIJPP_00604 or HAJMIJPP_04350. Rhea 28334, 28335; MetaNetX MNXR97173.
- DAMP + H2O => Deoxyadenosine + Phosphate in the cytosol. 5'-nucleotidase (dAMP) (EC 3.1.3.5, 3.1.3.89), encoded by HAJMIJPP_00068 or HAJMIJPP_04328. Rhea 29371, 29372; KEGG R02088; MetaNetX MNXR102036.
- Deoxyadenosine + H2O + H+ => Deoxyinosine + Ammonium in the cytosol. Deoxyadenosine deaminase (EC 3.5.4.4), encoded by HAJMIJPP_02358. Rhea 28190, 28191; KEGG R02556; MetaNetX MNXR97076.
- ADP + Glutaredoxin (reduced) => DADP + Glutaredoxin (oxidized) + H2O in the cytosol. Ribonucleoside-diphosphate reductase (ADP) (glutaredoxin), encoded by HAJMIJPP_04559 or (HAJMIJPP_01005 and HAJMIJPP_04559) or (HAJMIJPP_02390 and HAJMIJPP_04559) or (HAJMIJPP_02741 and HAJMIJPP_04559) or (HAJMIJPP_04558 and HAJMIJPP_04559) or (HAJMIJPP_01005 and HAJMIJPP_04558 and HAJMIJPP_04559) or (HAJMIJPP_02390 and HAJMIJPP_04558 and HAJMIJPP_04559) or (HAJMIJPP_02741 and HAJMIJPP_04558 and HAJMIJPP_04559). MetaNetX MNXR104061.
- GDP + Reduced thioredoxin => DGDP + H2O + Oxidized thioredoxin in the cytosol. Ribonucleoside-diphosphate reductase (GDP) (EC 1.17.4.1), encoded by HAJMIJPP_02063 or HAJMIJPP_04557 or HAJMIJPP_04592 or (HAJMIJPP_00108 and HAJMIJPP_00109) or (HAJMIJPP_04558 and HAJMIJPP_04559) or (HAJMIJPP_00108 and HAJMIJPP_00109 and HAJMIJPP_03664) or (HAJMIJPP_00108 and HAJMIJPP_00109 and HAJMIJPP_04592). KEGG R02019; MetaNetX MNXR104062.
- ATP + DGMP <=> ADP + DGDP in the cytosol. Deoxyguanylate kinase (dGMP:ATP) (EC 2.7.4.12, 2.7.4.13, 2.7.4.8), encoded by HAJMIJPP_02706. Rhea 12697, 12698; KEGG R02090; MetaNetX MNXR97320.
- ATP + DGDP <=> ADP + DGTP in the cytosol. Nucleoside-diphosphate kinase (ATP:dGDP) (EC 2.7.4.6), encoded by HAJMIJPP_02078 or HAJMIJPP_03722. Rhea 27690, 27691; KEGG R01857; MetaNetX MNXR96118.
- DGTP + H2O => DGMP + H+ + Diphosphate in the cytosol. Nucleoside triphosphate pyrophosphorylase (dgtp) (EC 3.6.1.-, 3.6.1.19, 3.6.1.9), encoded by HAJMIJPP_02914 or HAJMIJPP_04350. Rhea 28362, 28363; KEGG R01855; MetaNetX MNXR102049.
- DGMP + H2O => Deoxyguanosine + Phosphate in the cytosol. 5'-nucleotidase (dGMP) (EC 3.1.3.5, 3.1.3.89), encoded by HAJMIJPP_00068 or HAJMIJPP_03404 or HAJMIJPP_04328. Rhea 29379, 29380; KEGG R01968; MetaNetX MNXR102038.
- DGTP + H2O => Deoxyguanosine + Inorganic triphosphate in the cytosol. Nucleoside triphosphate tripolyhydrolase (EC 3.1.5.1), encoded by HAJMIJPP_02859. Rhea 15193, 15194; KEGG R01856; MetaNetX MNXR102057.
- GDP + Glutaredoxin (reduced) => DGDP + Glutaredoxin (oxidized) + H2O in the cytosol. Ribonucleoside-diphosphate reductase (GDP) (glutaredoxin), encoded by HAJMIJPP_04559 or (HAJMIJPP_01005 and HAJMIJPP_04559) or (HAJMIJPP_02390 and HAJMIJPP_04559) or (HAJMIJPP_02741 and HAJMIJPP_04559) or (HAJMIJPP_04558 and HAJMIJPP_04559) or (HAJMIJPP_01005 and HAJMIJPP_04558 and HAJMIJPP_04559) or (HAJMIJPP_02390 and HAJMIJPP_04558 and HAJMIJPP_04559) or (HAJMIJPP_02741 and HAJMIJPP_04558 and HAJMIJPP_04559). MetaNetX MNXR104063.
- Reduced thioredoxin + UDP => DUDP + H2O + Oxidized thioredoxin in the cytosol. Ribonucleoside-diphosphate reductase (UDP) (EC 1.17.4.1), encoded by HAJMIJPP_02063 or HAJMIJPP_04557 or HAJMIJPP_04592 or (HAJMIJPP_00108 and HAJMIJPP_00109) or (HAJMIJPP_04558 and HAJMIJPP_04559) or (HAJMIJPP_00108 and HAJMIJPP_00109 and HAJMIJPP_03664) or (HAJMIJPP_00108 and HAJMIJPP_00109 and HAJMIJPP_04592). KEGG R02018; MetaNetX MNXR104066.
- Glutaredoxin (reduced) + UDP => DUDP + Glutaredoxin (oxidized) + H2O in the cytosol. Ribonucleoside-diphosphate reductase (UDP) (glutaredoxin), encoded by HAJMIJPP_04559 or (HAJMIJPP_01005 and HAJMIJPP_04559) or (HAJMIJPP_02390 and HAJMIJPP_04559) or (HAJMIJPP_02741 and HAJMIJPP_04559) or (HAJMIJPP_04558 and HAJMIJPP_04559) or (HAJMIJPP_01005 and HAJMIJPP_04558 and HAJMIJPP_04559) or (HAJMIJPP_02390 and HAJMIJPP_04558 and HAJMIJPP_04559) or (HAJMIJPP_02741 and HAJMIJPP_04558 and HAJMIJPP_04559). MetaNetX MNXR104067.
- ATP + Reduced thioredoxin => DATP + H2O + Oxidized thioredoxin in the cytosol. Ribonucleoside triphosphate reductase  ATP (EC 1.17.4.2), encoded by HAJMIJPP_04557. KEGG R02014; MetaNetX MNXR104070.
- ATP + Flavodoxin (reduced) - obsolete => DATP + Flavodoxin (oxidized) - obsolete + H2O in the cytosol. Ribonucleoside-triphosphate reductase (ATP) (flavodoxin), encoded by HAJMIJPP_03133 or (HAJMIJPP_01205 and HAJMIJPP_03133) or (HAJMIJPP_01898 and HAJMIJPP_03133) or (HAJMIJPP_01205 and HAJMIJPP_03132 and HAJMIJPP_03133 and HAJMIJPP_04445) or (HAJMIJPP_01898 and HAJMIJPP_03132 and HAJMIJPP_03133 and HAJMIJPP_04445). MetaNetX MNXR104071.
- GTP + Reduced thioredoxin => DGTP + H2O + Oxidized thioredoxin in the cytosol. Ribonucleoside triphosphate reductase  GTP (EC 1.17.4.2), encoded by HAJMIJPP_04557. KEGG R02020; MetaNetX MNXR104073.
- Flavodoxin (reduced) - obsolete + GTP => DGTP + Flavodoxin (oxidized) - obsolete + H2O in the cytosol. Ribonucleoside-triphosphate reductase (GTP) (flavodoxin), encoded by HAJMIJPP_03133 or (HAJMIJPP_01205 and HAJMIJPP_03133) or (HAJMIJPP_01898 and HAJMIJPP_03133) or (HAJMIJPP_01205 and HAJMIJPP_03132 and HAJMIJPP_03133 and HAJMIJPP_04445) or (HAJMIJPP_01898 and HAJMIJPP_03132 and HAJMIJPP_03133 and HAJMIJPP_04445). MetaNetX MNXR104074.